Phenylalanine metabolism - Helicobacter pylori F57
KEGG pathway hex00360
Organism: Helicobacter pylori F57 (Prokaryotes > Bacteria > Campylobacterota > Helicobacter)
Genes are placed on KEGG's reference pathway by orthology. The organism may not use every step.
Class: Metabolism > Amino acid metabolism

Reactions
* Phenylpyruvate <=> L-Phenylalanine. L-Phenylalanine + 2-Oxoglutarate <=> Phenylpyruvate + L-Glutamate (R00694, EC 2.6.1.1). Catalysed by aspartate aminotransferase: aspB (HPF57_0694).
* D-Phenylalanine => Phenylpyruvate. D-Phenylalanine + H2O + Quinone <=> Phenylpyruvate + Ammonia + Hydroquinone (R01374, EC 1.4.5.1). Catalysed by D-amino-acid dehydrogenase: dadA (HPF57_0952).
* 2-Phenylacetamide => Phenylacetic acid. 2-Phenylacetamide + H2O <=> Phenylacetic acid + Ammonia (R02540, EC 3.5.1.4). Catalysed by amidase: amiE (HPF57_0348).
